AGORA2 Clostridioides difficile QCD 37x79: Fructose and mannose metabolism
Organism: Clostridioides difficile QCD 37x79
17 reactions and 35 genes.

reaction | equation | compartment | EC | gene rule | PMID
ATP:D-allose 6-phosphotransferase | D-Allose + ATP <-> ADP + D-Allose 6-phosphate + H+ | cytosol | - | WP_009889474.1 | -
ATP:erythritol 4-phosphotransferase | ATP + Erythritol <-> ADP + D-Erythritol 4-phosphate | cytosol | - | AEC_RS0208220 or WP_009892769.1 or glpK or AEC_RS0205335 | -
D-Fructose 1-Phosphate D-Glyceraldehyde-3-Phosphate-Lyase | D-Fructose 1-phosphate <-> Dihydroxyacetone phosphate + D-Glyceraldehyde | cytosol | 4.1.2.13 | AEC_RS0203670 or AEC_RS0217140 | -
Triokinase | ATP + D-Glyceraldehyde -> ADP + Glyceraldehyde 3-phosphate + H+ | cytosol | 2.7.1.28 | AEC_RS0216830 or WP_009891405.1 | -
Fructose-2, 6-Bisphosphate 2-Phosphatase | beta-D-fructofuranose 2,6-bisphosphate(4-) + H2O -> D-Fructose 6-phosphate + phosphate | cytosol | 3.1.3.46 | AEC_RS0214280 | -
ADP:D-fructose-6-phosphate 1-phosphotransferase | ADP + D-Fructose 6-phosphate <-> AMP + D-Fructose 1,6-bisphosphate + H+ | cytosol | - | AEC_RS0203285 or WP_009888156.1 | -
mannitol-1-phosphate 5-dehydrogenase | D-Mannitol 1-phosphate + NAD+ <-> D-Fructose 6-phosphate + H+ + NADH | cytosol | 1.1.1.17 | (WP_009893584.1 or AEC_RS0213200) or (WP_009893584.1 or AEC_RS0213200) | -
Mannose-6-Phosphate Isomerase | D-Mannose 6-phosphate <-> D-Fructose 6-phosphate | cytosol | 5.3.1.8 | AEC_RS0214065 or manA | -
sorbitol-6-phosphate dehydrogenase | NAD+ + D-Sorbitol 6-phosphate <-> D-Fructose 6-phosphate + H+ + NADH | cytosol | 1.1.1.140 | (AEC_RS0205475 or AEC_RS0213655) or (AEC_RS0205475 or AEC_RS0213655) | -
Fucokinase | ATP + L-fucose -> ADP + L-Fucose 1-phosphate + H+ | cytosol | 2.7.1.52 | AEC_RS0212930 or KNZ77_RS15205 or WP_009890461.1 or WP_009892007.1 | -
mannose-1-phosphate guanylyltransferase | GTP + H+ + D-Mannose 1-phosphate -> GDP-alpha-D-mannose(2-) + Diphosphate | cytosol | 2.7.7.13 | WP_009893726.1 or WP_009893726.1 | -
Mannose-1-Phosphate Guanylyltransferase (GDP) | GDP + H+ + D-Mannose 1-phosphate -> GDP-alpha-D-mannose(2-) + phosphate | cytosol | 2.7.7.22 | AEC_RS0215515 or AEC_RS0215515 | -
Phosphomannomutase | D-Mannose 1-phosphate <-> D-Mannose 6-phosphate | cytosol | 5.4.2.8 | AEC_RS0215520 or AEC_RS0209625 | -
D-Sorbitol Dehydrogenase (D-Fructose Producing) | NAD+ + D-glucitol -> D-Fructose + H+ + NADH | cytosol | 1.1.1.14, 1.1.1.15 | WP_009893579.1 | -
Hexokinase (D-Fructose:ATP) | ATP + D-Fructose -> ADP + D-Fructose 6-phosphate + H+ | cytosol | 2.7.1.1, 2.7.1.4 | WP_009889767.1 or AEC_RS0210810 | -
xylose isomerase | D-glucose <-> D-Fructose | cytosol | 5.3.1.5 | (WP_009891378.1 or AEC_RS0216695) or (AEC_RS0218090 or WP_003435635.1) | -
salicylaldehyde:NAD+ oxidoreductase | H2O + NAD+ + Salicylaldehyde <-> 2 H+ + NADH + Salicylic acid, o-Hydroxybenzoic acid | cytosol | - | KNZ77_RS16025 or AEC_RS0217760 | -

Genes: WP_009889474.1, AEC_RS0203285, WP_009888156.1, AEC_RS0208220, WP_009892769.1, glpK, AEC_RS0205335, AEC_RS0203670, AEC_RS0217140, AEC_RS0214280, AEC_RS0212930, KNZ77_RS15205, WP_009890461.1, WP_009892007.1, WP_009889767.1, AEC_RS0210810, WP_009893584.1, AEC_RS0213200, WP_009893726.1, AEC_RS0215515, AEC_RS0214065, manA, AEC_RS0215520, AEC_RS0209625, WP_009893579.1, AEC_RS0205475, AEC_RS0213655, KNZ77_RS16025, AEC_RS0217760, AEC_RS0216830, WP_009891405.1, WP_009891378.1, AEC_RS0216695, AEC_RS0218090, WP_003435635.1